RNA degradation - Synechococcus sp. WH 8109
KEGG pathway syh03018
Organism: Synechococcus sp. WH 8109 (Prokaryotes > Bacteria > Cyanobacteriota > Synechococcus)
The steps and any description are KEGG's general ones. This genome's genes are matched to them by orthology.
Class: Genetic Information Processing > Folding, sorting and degradation

The correct processing, quality control and turnover of cellular RNA molecules are critical to many aspects in the expression of genetic information. In eukaryotes, two major pathways of mRNA decay exist and both pathways are initiated by poly(A) shortening of the mRNA. In the 5' to 3' pathway, this is followed by decapping which then permits the 5' to 3' exonucleolytic degradation of transcripts. In the 3' to 5' pathway, the exosome, a large multisubunit complex, plays a key role. The exosome exists in archaeal cells, too. In bacteria, endoribonuclease E, a key enzyme involved in RNA decay and processing, organizes a protein complex called degradosome. RNase E or R interacts with the phosphate-dependent exoribonuclease polynucleotide phosphorylase, DEAD-box helicases, and additional factors in the RNA-degrading complex.

Genes:
  rne (Syncc8109_0318): ribonuclease, Rne/Rng family [K08300; EC 3.1.26.12]
  eno (Syncc8109_2586): enolase [K01689; EC 4.2.1.11]
  pnp (Syncc8109_0629): RNA binding S1 [K00962; EC 2.7.7.8]
  zam (Syncc8109_1353): RNA binding S1 [K12573; EC 3.1.13.1]
  Syncc8109_0979: DEAD/DEAH box helicase-like protein [K05592; EC 5.6.2.7]
  recQ (Syncc8109_0542): ATP-dependent DNA helicase, RecQ family [K03654; EC 5.6.2.4]
  Syncc8109_0073: hypothetical protein [K12574; EC 3.1.-.-]
  dnaK (Syncc8109_1268): molecular chaperone DnaK, heat shock protein HSP70 [K04043]
  dnaK (Syncc8109_2744): Heat shock protein Hsp70 [K04043]
  groEL2 (Syncc8109_0673): Chaperonin Cpn60/TCP-1 [K04077; EC 5.6.1.7]
  groEL (Syncc8109_2250): chaperonin GroEL [K04077; EC 5.6.1.7]
  Syncc8109_1286: hypothetical protein [K03666]
  ppk (Syncc8109_2733): Polyphosphate kinase [K00937; EC 2.7.4.1]
  Syncc8109_0180: putative polyA polymerase [K00970; EC 2.7.7.19]
